One subsystem of KBase model GCF_000196175.1, a genome-scale metabolic model of Bdellovibrio bacteriovorus HD100: 11 reactions and 12 genes.
The model file names no subsystems; reactions are grouped by the subsystem or pathway that their identifiers have in BiGG, VMH, KEGG or MetaCyc, so a group may be only a fragment of its pathway.

- CDP-glucose => H2O + CDP-4-dehydro-6-deoxy-D-glucose in the cytosol. CDPglucose 4,6-hydro-lyase (EC 4.2.1.45), encoded by BD_RS07575.
- NADP + UDP-MurNAc <=> NADPH + H+ + UDP-N-acetylglucosamine enolpyruvate in the cytosol. UDP-N-acetylmuramate:NADP+ oxidoreductase (EC 1.1.1.158, 1.3.1.98), encoded by murB [BD_RS14805].
- UDP-N-acetylglucosamine + Phosphoenolpyruvate <=> Phosphate + UDP-N-acetylglucosamine enolpyruvate in the cytosol. Phosphoenolpyruvate:UDP-N-acetyl-D-glucosamine 1-carboxyvinyl-transferase (EC 2.5.1.7), encoded by murA [BD_RS00330].
- H2O + Chitobiose => 2 N-Acetyl-D-glucosamine in the cytosol. chitobiose N-acetylglucosaminohydrolase (EC 3.2.1.52), encoded by BD_RS17830 and nagZ [BD_RS00685].
- Acetyl-CoA + D-Glucosamine1-phosphate => CoA + H+ + N-Acetyl-D-glucosamine1-phosphate in the cytosol. Acetyl-CoA:D-glucosamine-1-phosphate N-acetyltransferase (EC 2.3.1.157), encoded by glmU [BD_RS15675].
- UTP + N-Acetyl-D-glucosamine1-phosphate <=> PPi + UDP-N-acetylglucosamine in the cytosol. UTP:N-acetyl-alpha-D-glucosamine-1-phosphate uridylyltransferase (EC 2.7.7.23), encoded by glmU [BD_RS15675].
- H2O + UDP-N-acetylglucosamine => UDP + N-Acetyl-D-mannosamine in the cytosol. UDP-N-acetyl-D-glucosamine 2-epimerase (EC 3.2.1.183, 5.1.3.14), encoded by wecB [BD_RS07720] and neuC [BD_RS07645].
- H2O + Phosphoenolpyruvate + N-Acetyl-D-mannosamine => Phosphate + Neu5Ac in the cytosol. phosphoenolpyruvate:N-acetyl-D-mannosamine C-(1-carboxyvinyl)transferase (phosphate-hydrolysing, 2-carboxy-2-oxoethyl-forming) (EC 2.5.1.56, 4.1.3.19), encoded by neuB [BD_RS07660].
- CTP + Neu5Ac => PPi + H+ + CMP-N-acetylneuraminate in the cytosol. CTP:N-acetylneuraminate cytidylyltransferase (EC 2.7.7.43), encoded by BD_RS07675.
- UDP-N-acetylglucosamine <=> UDP-N-acetyl-D-mannosamine in the cytosol. UDP-N-acetyl-D-glucosamine 2-epimerase (EC 5.1.3.14), encoded by wecB [BD_RS07720] and neuC [BD_RS07645].
- D-Glucosamine1-phosphate <=> D-Glucosamine phosphate in the cytosol. D-Glucosamine 1-phosphate 1,6-phosphomutase (EC 5.4.2.10), encoded by BD_RS00070 and glmM [BD_RS08785].

Subsystem: Amino sugar and nucleotide sugar metabolism